A KEGG organism pathway
Organism: Monopterus albus (swamp eel) (Eukaryotes > Animals > Fishes > other Teleostei) (part 2 of 13)
Derived from the reference map by orthology, which does not show that the pathway is active here.

## Reaction sequence 5
9) (GlcNAc)2 (Man)6 (PP-Dol)1 <=> (GlcNAc)2 (Man)7 (PP-Dol)1. Dolichyl phosphate D-mannose + G10595 <=> Dolichyl phosphate + G10596 (R06259, EC 2.4.1.259). Catalysed by alpha-1,2-mannosyltransferase: alg9 (109959297).
10) (GlcNAc)2 (Man)7 (PP-Dol)1 <=> (GlcNAc)2 (Man)8 (PP-Dol)1. Dolichyl phosphate D-mannose + G10596 <=> Dolichyl phosphate + G10597 (R06260, EC 2.4.1.260). Catalysed by alpha-1,6-mannosyltransferase: alg12 (109960949).
11) (GlcNAc)2 (Man)8 (PP-Dol)1 <=> (GlcNAc)2 (Man)9 (PP-Dol)1. Dolichyl phosphate D-mannose + G10597 <=> Dolichyl phosphate + G00007 (R06261, EC 2.4.1.261). Catalysed by alpha-1,2-mannosyltransferase: alg9.
12) From the substrate of step 1: Dolichyl phosphate <=> Dolichyl beta-D-glucosyl phosphate. UDP-glucose + Dolichyl phosphate <=> UDP + Dolichyl beta-D-glucosyl phosphate (R01005, EC 2.4.1.117). Catalysed by dolichyl-phosphate beta-glucosyltransferase: alg5 (109971901).
13) Dolichyl beta-D-glucosyl phosphate + (GlcNAc)2 (Man)9 (PP-Dol)1 <=> (Glc)1 (GlcNAc)2 (Man)9 (PP-Dol)1. Dolichyl D-glucosyl phosphate + G00007 <=> Dolichyl phosphate + G10598 (R06262, EC 2.4.1.267). Catalysed by alpha-1,3-glucosyltransferase: alg6 (109961726).
14) (Glc)1 (GlcNAc)2 (Man)9 (PP-Dol)1 <=> (Glc)2 (GlcNAc)2 (Man)9 (PP-Dol)1. Dolichyl D-glucosyl phosphate + G10598 <=> Dolichyl phosphate + G10599 (R06263, EC 2.4.1.265). Catalysed by alpha-1,3-glucosyltransferase: alg8 (109974228).
15) (Glc)2 (GlcNAc)2 (Man)9 (PP-Dol)1 <=> (Glc)3 (GlcNAc)2 (Man)9 (PP-Dol)1. Dolichyl D-glucosyl phosphate + G10599 <=> Dolichyl phosphate + G00008 (R06264, EC 2.4.1.256). Catalysed by alpha-1,2-glucosyltransferase: alg10 (109960941).

## Reaction sequence 6
1) Acetyl-CoA + Oxaloacetate <=> Citrate. Citrate + CoA <=> Acetyl-CoA + H2O + Oxaloacetate (R00351, EC 2.3.3.1). Catalysed by citrate synthase: cs (109970324).
2) Citrate <=> Isocitrate. Citrate <=> cis-Aconitate + H2O (R01325, EC 4.2.1.3). Catalysed by aconitate hydratase: 109952657, aco1 (109957264), aco2 (109971836). Then: Isocitrate <=> cis-Aconitate + H2O (R01900, EC 4.2.1.3). Catalysed by aconitate hydratase: 109952657, aco1, aco2. Alternatively: Citrate <=> Isocitrate (R01324, EC 4.2.1.3). Catalysed by aconitate hydratase: 109952657, aco1, aco2.
3) Isocitrate <=> 2-Oxoglutarate. Isocitrate + NADP+ <=> Oxalosuccinate + NADPH + H+ (R01899, EC 1.1.1.42). Catalysed by isocitrate dehydrogenase: idh2 (109967183), 109971574, idh1 (109971637). Then: Oxalosuccinate <=> 2-Oxoglutarate + CO2 (R00268, EC 1.1.1.42). Catalysed by isocitrate dehydrogenase: idh2, 109971574, idh1. Alternatively: Isocitrate + NADP+ <=> 2-Oxoglutarate + CO2 + NADPH + H+ (R00267, EC 1.1.1.42). Catalysed by isocitrate dehydrogenase: idh2, 109971574, idh1. Alternatively: Isocitrate + NAD+ <=> 2-Oxoglutarate + CO2 + NADH + H+ (R00709, EC 1.1.1.41). Catalysed by isocitrate dehydrogenase (NAD+): idh3b (109956184), idh3a (109961643), idh3g (109972176).
4) 2-Oxoglutarate + Enzyme N6-(lipoyl)lysine => [Dihydrolipoyllysine-residue succinyltransferase] S-succinyldihydrolipoyllysine. 2-Oxoglutarate + Thiamin diphosphate <=> 3-Carboxy-1-hydroxypropyl-ThPP + CO2 (R00621, EC 1.2.4.2). Catalysed by 2-oxoglutarate dehydrogenase E1 component: ogdhb (109952363), ogdha (109957287). Then: 3-Carboxy-1-hydroxypropyl-ThPP + Enzyme N6-(lipoyl)lysine <=> [Dihydrolipoyllysine-residue succinyltransferase] S-succinyldihydrolipoyllysine + Thiamin diphosphate (R03316, EC 1.2.4.2). Catalysed by 2-oxoglutarate dehydrogenase E1 component: ogdhb, ogdha. Alternatively: 2-Oxoglutarate + Enzyme N6-(lipoyl)lysine <=> [Dihydrolipoyllysine-residue succinyltransferase] S-succinyldihydrolipoyllysine + CO2 (R01700, EC 1.2.4.2). Catalysed by 2-oxoglutarate dehydrogenase E1 component: ogdhb, ogdha.
5) [Dihydrolipoyllysine-residue succinyltransferase] S-succinyldihydrolipoyllysine => Succinyl-CoA + Enzyme N6-(dihydrolipoyl)lysine. Succinyl-CoA + Enzyme N6-(dihydrolipoyl)lysine <=> CoA + [Dihydrolipoyllysine-residue succinyltransferase] S-succinyldihydrolipoyllysine (R02570, EC 2.3.1.61). Catalysed by 2-oxoglutarate dehydrogenase E2 component (dihydrolipoamide succinyltransferase): dlst (109955039), 109970033.
6) Enzyme N6-(dihydrolipoyl)lysine <=> Enzyme N6-(lipoyl)lysine. Enzyme N6-(dihydrolipoyl)lysine + NAD+ <=> Enzyme N6-(lipoyl)lysine + NADH + H+ (R07618, EC 1.8.1.4). Catalysed by dihydrolipoyl dehydrogenase: dld (109956444).
7) Succinyl-CoA <=> Succinate. GTP + Succinate + CoA <=> GDP + Orthophosphate + Succinyl-CoA (R00432, EC 6.2.1.4). Catalysed by succinyl-CoA synthetase alpha subunit: suclg1 (109961292); succinyl-CoA synthetase beta subunit: suclg2 (109956210), sucla2 (109972596). Alternatively: ITP + Succinate + CoA <=> IDP + Orthophosphate + Succinyl-CoA (R00727, EC 6.2.1.4). Catalysed by succinyl-CoA synthetase alpha subunit: suclg1; succinyl-CoA synthetase beta subunit: suclg2, sucla2.
8) Succinate <=> Fumarate. Quinone + Succinate <=> Hydroquinone + Fumarate (R02164, EC 1.3.5.1). Catalysed by succinate dehydrogenase (ubiquinone) flavoprotein subunit: sdha (109958516); succinate dehydrogenase (ubiquinone) iron-sulfur subunit: sdhb (109964508); succinate dehydrogenase (ubiquinone) cytochrome b560 subunit: sdhc (109974510); succinate dehydrogenase (ubiquinone) membrane anchor subunit: sdhdb (109971048).
9) Fumarate <=> (S)-Malate. (S)-Malate <=> Fumarate + H2O (R01082, EC 4.2.1.2). Catalysed by fumarate hydratase, class II: fh (109964056).
10) (S)-Malate <=> Oxaloacetate. (S)-Malate + NAD+ <=> Oxaloacetate + NADH + H+ (R00342, EC 1.1.1.37). Catalysed by malate dehydrogenase: mdh1 (109952294), mdh1ab (109961149); malate dehydrogenase: mdh2 (109958229).

## Reaction sequence 7
1) beta-D-Glucose 6-phosphate <=> D-Glucono-1,5-lactone 6-phosphate. beta-D-Glucose 6-phosphate + NADP+ <=> D-Glucono-1,5-lactone 6-phosphate + NADPH + H+ (R02736, EC 1.1.1.363, 1.1.1.49). Catalysed by glucose-6-phosphate 1-dehydrogenase: g6pd (109966044), 109970048; hexose-6-phosphate dehydrogenase: h6pd (109959016). Alternatively: beta-D-Glucose 6-phosphate + NAD+ <=> D-Glucono-1,5-lactone 6-phosphate + NADH + H+ (R10907, EC 1.1.1.363). Catalysed by glucose-6-phosphate 1-dehydrogenase: g6pd, 109970048.
2) D-Glucono-1,5-lactone 6-phosphate <=> 6-Phospho-D-gluconate. D-Glucono-1,5-lactone 6-phosphate + H2O <=> 6-Phospho-D-gluconate (R02035, EC 3.1.1.31). Catalysed by 6-phosphogluconolactonase: pgls (109965906); hexose-6-phosphate dehydrogenase: h6pd.
3) 6-Phospho-D-gluconate <=> D-Ribulose 5-phosphate. 6-Phospho-D-gluconate + NADP+ <=> D-Ribulose 5-phosphate + CO2 + NADPH + H+ (R01528, EC 1.1.1.44). Catalysed by 6-phosphogluconate dehydrogenase: pgd (109970334). Alternatively: 6-Phospho-D-gluconate + NAD+ <=> D-Ribulose 5-phosphate + CO2 + NADH + H+ (R10221, EC 1.1.1.343). Catalysed by 6-phosphogluconate dehydrogenase: pgd.
4) D-Ribulose 5-phosphate <=> D-Xylulose 5-phosphate (R01529, EC 5.1.3.1). Catalysed by ribulose-phosphate 3-epimerase: rpe (109951363).
5) From the product of step 3: D-Ribulose 5-phosphate <=> D-Ribose 5-phosphate. D-Ribose 5-phosphate <=> D-Ribulose 5-phosphate (R01056, EC 5.3.1.6). Catalysed by ribose 5-phosphate isomerase A: rpia (109962474).
6) D-Ribose 5-phosphate + D-Xylulose 5-phosphate <=> Sedoheptulose 7-phosphate + D-Glyceraldehyde 3-phosphate. Sedoheptulose 7-phosphate + D-Glyceraldehyde 3-phosphate <=> D-Ribose 5-phosphate + D-Xylulose 5-phosphate (R01641, EC 2.2.1.1). Catalysed by transketolase: tktb (109969472), tkta (109971149).
7) Sedoheptulose 7-phosphate + D-Glyceraldehyde 3-phosphate <=> D-Erythrose 4-phosphate + D-Fructose 6-phosphate (R08575, EC 2.2.1.2). Catalysed by transaldolase: taldo1 (109965067).
8) D-Erythrose 4-phosphate + D-Xylulose 5-phosphate <=> D-Fructose 6-phosphate + D-Glyceraldehyde 3-phosphate. D-Fructose 6-phosphate + D-Glyceraldehyde 3-phosphate <=> D-Erythrose 4-phosphate + D-Xylulose 5-phosphate (R01067, EC 2.2.1.1). Catalysed by transketolase: tktb, tkta.
9) D-Fructose 6-phosphate <=> alpha-D-Glucose 6-phosphate. alpha-D-Glucose 6-phosphate <=> D-Fructose 6-phosphate (R13199, EC 5.3.1.9). Catalysed by glucose-6-phosphate isomerase: gpib (109955825), gpia (109969149).
10) alpha-D-Glucose 6-phosphate <=> beta-D-Glucose 6-phosphate (R02739, EC 5.3.1.9). Catalysed by glucose-6-phosphate isomerase: gpib, gpia.

## Reaction sequence 8
1) alpha-D-Glucose <=> alpha-D-Glucose 6-phosphate. ATP + alpha-D-Glucose <=> ADP + alpha-D-Glucose 6-phosphate (R01786, EC 2.7.1.1, 2.7.1.2). Catalysed by hexokinase: 109951840, 109954509, 109954510, hk2 (109954849), 109968706; glucokinase: gck (109956568). Alternatively: alpha-D-Glucose + ADP <=> alpha-D-Glucose 6-phosphate + AMP (R09085, EC 2.7.1.147). Catalysed by ADP-dependent glucokinase: adpgk2 (109954478), adpgk (109974965).
2) alpha-D-Glucose 6-phosphate <=> D-Fructose 6-phosphate. Reaction R13199 (gpib, gpia), as in step 9 of reaction sequence 7.
3) D-Fructose 6-phosphate <=> D-Fructose 1,6-bisphosphate. ATP + D-Fructose 6-phosphate <=> ADP + D-Fructose 1,6-bisphosphate (R00756, EC 2.7.1.11). Catalysed by 6-phosphofructokinase 1: pfkmb (109956115), pfkla (109957147), pfkpa (109965124), pfkpb (109967100), 109971225.
4) D-Fructose 1,6-bisphosphate <=> Glycerone phosphate + D-Glyceraldehyde 3-phosphate (R01068, EC 4.1.2.13). Catalysed by fructose-bisphosphate aldolase, class I: 109953455, aldocb (109959229), aldoca (109972102), 109974303.
5) Glycerone phosphate <=> D-Glyceraldehyde 3-phosphate. D-Glyceraldehyde 3-phosphate <=> Glycerone phosphate (R01015, EC 5.3.1.1). Catalysed by triosephosphate isomerase (TIM): tpi1b (109966244), 109968857.
6) D-Glyceraldehyde 3-phosphate <=> 3-Phospho-D-glyceroyl phosphate. D-Glyceraldehyde 3-phosphate + Orthophosphate + NAD+ <=> 3-Phospho-D-glyceroyl phosphate + NADH + H+ (R01061, EC 1.2.1.12). Catalysed by glyceraldehyde 3-phosphate dehydrogenase (phosphorylating): gapdh (109966231); glyceraldehyde-3-phosphate dehydrogenase (phosphorylating), spermatogenic: gapdhs (109958510).
7) 3-Phospho-D-glyceroyl phosphate <=> 3-Phospho-D-glycerate. ATP + 3-Phospho-D-glycerate <=> ADP + 3-Phospho-D-glyceroyl phosphate (R01512, EC 2.7.2.3). Catalysed by phosphoglycerate kinase: pgk1 (109959292).
8) 3-Phospho-D-glycerate <=> 2-Phospho-D-glycerate. 2-Phospho-D-glycerate <=> 3-Phospho-D-glycerate (R01518, EC 5.4.2.11). Catalysed by 2,3-bisphosphoglycerate-dependent phosphoglycerate mutase: pgam1b (109957810), 109961103, pgam2 (109965661); bisphosphoglycerate/phosphoglycerate mutase: bpgm (109951197).
9) 2-Phospho-D-glycerate <=> Phosphoenolpyruvate. 2-Phospho-D-glycerate <=> Phosphoenolpyruvate + H2O (R00658, EC 4.2.1.11). Catalysed by enolase 1/2/3: eno3 (109952449), eno1b (109959072), eno2 (109966147), 109968883, eno1a (109970496); enolase 4: eno4 (109964364).
10) Phosphoenolpyruvate <=> Pyruvate. ATP + Pyruvate <=> ADP + Phosphoenolpyruvate (R00200, EC 2.7.1.40). Catalysed by pyruvate kinase: pkma (109955836), pklr (109970239), pkmb (109974045).

## Reaction sequence 9
1) Dolichyl phosphate D-mannose + [Protein]-L-serine <=> (Man)1 (Ser/Thr)1. Dolichyl phosphate D-mannose + [Protein]-L-serine <=> Dolichyl phosphate + G13027 (R07620, EC 2.4.1.109). Catalysed by dolichyl-phosphate-mannose-protein mannosyltransferase: pomt1 (109957274), pomt2 (109967993).
2) (Man)1 (Ser/Thr)1 <=> (GlcNAc)1 (Man)1 (Ser/Thr)1. UDP-N-acetyl-D-glucosamine + G13027 <=> UDP + G13087 (R11407, EC 2.4.1.312). Catalysed by protein O-mannose beta-1,4-N-acetylglucosaminyltransferase: pomgnt2 (109966635).
3) (GlcNAc)1 (Man)1 (Ser/Thr)1 <=> O-mannose core M3. G13087 + UDP-N-acetyl-D-galactosamine <=> O-mannose core M3 + UDP (R12292, EC 2.4.1.313). Catalysed by beta-1,3-N-acetylgalactosaminyltransferase 2: b3galnt2 (109962360).
4) O-mannose core M3 <=> Phospho-core M3. O-mannose core M3 + ATP <=> Phospho-core M3 + ADP (R12293, EC 2.7.1.183). Catalysed by glycoprotein-mannosyl O6-kinase: pomk (109960745).
5) New starting compound: CTP + D-Ribitol 5-phosphate <=> CDP-ribitol. CTP + D-Ribitol 5-phosphate <=> Diphosphate + CDP-ribitol (R02921, EC 2.7.7.40). Catalysed by D-ribitol-5-phosphate cytidylyltransferase: crppa (109968970).
6) CDP-ribitol + Phospho-core M3 <=> (GalNAc)1 (GlcNAc)1 (Man)1 (Rib-ol)1 (P)2 (Ser/Thr)1. Phospho-core M3 + CDP-ribitol <=> G13093 + CMP (R12294, EC 2.7.8.-). Catalysed by fukutin: fktn (109973136).
7) (GalNAc)1 (GlcNAc)1 (Man)1 (Rib-ol)1 (P)2 (Ser/Thr)1 <=> (GalNAc)1 (GlcNAc)1 (Man)1 (Rib-ol)2 (P)3 (Ser/Thr)1. G13093 + CDP-ribitol <=> G13094 + CMP (R12295, EC 2.7.8.-). Catalysed by fukutin-related protein: fkrp (109973528).
8) (GalNAc)1 (GlcNAc)1 (Man)1 (Rib-ol)2 (P)3 (Ser/Thr)1 <=> (GalNAc)1 (GlcNAc)1 (Man)1 (Rib-ol)2 (Xyl)1 (P)3 (Ser/Thr)1. UDP-D-xylose + G13094 <=> UDP + G13095 (R12244, EC 2.4.2.61). Catalysed by alpha-dystroglycan beta1,4-xylosyltransferase: rxylt1 (109961858).
9) (GalNAc)1 (GlcNAc)1 (Man)1 (Rib-ol)2 (Xyl)1 (P)3 (Ser/Thr)1 <=> (GalNAc)1 (GlcA)1 (GlcNAc)1 (Man)1 (Rib-ol)2 (Xyl)1 (P)3 (Ser/Thr)1. G13095 + UDP-D-glucuronate <=> G13096 + UDP (R12296, EC 2.4.1.-). Catalysed by beta-1,4-glucuronyltransferase 1: b4gat1 (109971452).
10) (GalNAc)1 (GlcA)1 (GlcNAc)1 (Man)1 (Rib-ol)2 (Xyl)1 (P)3 (Ser/Thr)1 <=> (GalNAc)1 (GlcA)1 (GlcNAc)1 (Man)1 (Rib-ol)2 (Xyl)2 (P)3 (Ser/Thr)1. G13096 + UDP-D-xylose <=> G13097 + UDP (R12297, EC 2.4.2.-). Catalysed by glycosyltransferase-like protein LARGE: large1 (109964723).
11) (GalNAc)1 (GlcA)1 (GlcNAc)1 (Man)1 (Rib-ol)2 (Xyl)2 (P)3 (Ser/Thr)1 <=> (GalNAc)1 (GlcA)2 (GlcNAc)1 (Man)1 (Rib-ol)2 (Xyl)2 (P)3 (Ser/Thr)1. G13097 + UDP-D-glucuronate <=> G13098 + UDP (R12298, EC 2.4.1.-). Catalysed by glycosyltransferase-like protein LARGE: large1.

## Reaction sequence 10 (genes listed for only part of it)
1) 5-Phospho-alpha-D-ribose 1-diphosphate + L-Glutamine <=> 5-Phosphoribosylamine. 5-Phosphoribosylamine + Diphosphate + L-Glutamate <=> L-Glutamine + 5-Phospho-alpha-D-ribose 1-diphosphate + H2O (R01072, EC 2.4.2.14). Catalysed by amidophosphoribosyltransferase: ppat (109962067).
2) 5-Phosphoribosylamine <=> 5'-Phosphoribosylglycinamide. ATP + 5-Phosphoribosylamine + Glycine <=> ADP + Orthophosphate + 5'-Phosphoribosylglycinamide (R04144, EC 6.3.4.13). Catalysed by phosphoribosylamine--glycine ligase / phosphoribosylglycinamide formyltransferase / phosphoribosylformylglycinamidine cyclo-ligase: gart (109952606).
3) 5'-Phosphoribosylglycinamide <=> 5'-Phosphoribosyl-N-formylglycinamide. 10-Formyltetrahydrofolate + 5'-Phosphoribosylglycinamide <=> Tetrahydrofolate + 5'-Phosphoribosyl-N-formylglycinamide (R04325, EC 2.1.2.2). Catalysed by phosphoribosylamine--glycine ligase / phosphoribosylglycinamide formyltransferase / phosphoribosylformylglycinamidine cyclo-ligase: gart.
4) 5'-Phosphoribosyl-N-formylglycinamide <=> 2-(Formamido)-N1-(5'-phosphoribosyl)acetamidine. ATP + 5'-Phosphoribosyl-N-formylglycinamide + L-Glutamine + H2O <=> ADP + Orthophosphate + 2-(Formamido)-N1-(5'-phosphoribosyl)acetamidine + L-Glutamate (R04463, EC 6.3.5.3). Catalysed by phosphoribosylformylglycinamidine synthase: pfas (109974874).
5) 2-(Formamido)-N1-(5'-phosphoribosyl)acetamidine <=> Aminoimidazole ribotide. ATP + 2-(Formamido)-N1-(5'-phosphoribosyl)acetamidine <=> ADP + Orthophosphate + Aminoimidazole ribotide (R04208, EC 6.3.3.1). Catalysed by phosphoribosylamine--glycine ligase / phosphoribosylglycinamide formyltransferase / phosphoribosylformylglycinamidine cyclo-ligase: gart.
6) Aminoimidazole ribotide <=> 5-Carboxyamino-1-(5-phospho-D-ribosyl)imidazole. Reaction R07404. No gene is listed for this step.
7) 5-Carboxyamino-1-(5-phospho-D-ribosyl)imidazole <=> 1-(5-Phospho-D-ribosyl)-5-amino-4-imidazolecarboxylate. Reaction R07405. No gene is listed for this step.
  Alternative to steps 6-7: Aminoimidazole ribotide <=> 1-(5-Phospho-D-ribosyl)-5-amino-4-imidazolecarboxylate. 1-(5-Phospho-D-ribosyl)-5-amino-4-imidazolecarboxylate <=> Aminoimidazole ribotide + CO2 (R04209, EC 4.1.1.21). Catalysed by phosphoribosylaminoimidazole carboxylase / phosphoribosylaminoimidazole-succinocarboxamide synthase: paics (109962065).
8) 1-(5-Phospho-D-ribosyl)-5-amino-4-imidazolecarboxylate <=> 1-(5'-Phosphoribosyl)-5-amino-4-(N-succinocarboxamide)-imidazole. ATP + 1-(5-Phospho-D-ribosyl)-5-amino-4-imidazolecarboxylate + L-Aspartate <=> ADP + Orthophosphate + 1-(5'-Phosphoribosyl)-5-amino-4-(N-succinocarboxamide)-imidazole (R04591, EC 6.3.2.6). Catalysed by phosphoribosylaminoimidazole carboxylase / phosphoribosylaminoimidazole-succinocarboxamide synthase: paics.
9) 1-(5'-Phosphoribosyl)-5-amino-4-(N-succinocarboxamide)-imidazole <=> 1-(5'-Phosphoribosyl)-5-amino-4-imidazolecarboxamide. 1-(5'-Phosphoribosyl)-5-amino-4-(N-succinocarboxamide)-imidazole <=> Fumarate + 1-(5'-Phosphoribosyl)-5-amino-4-imidazolecarboxamide (R04559, EC 4.3.2.2). Catalysed by adenylosuccinate lyase: adsl (109972434).
10) 1-(5'-Phosphoribosyl)-5-amino-4-imidazolecarboxamide <=> 1-(5'-Phosphoribosyl)-5-formamido-4-imidazolecarboxamide. 10-Formyltetrahydrofolate + 1-(5'-Phosphoribosyl)-5-amino-4-imidazolecarboxamide <=> Tetrahydrofolate + 1-(5'-Phosphoribosyl)-5-formamido-4-imidazolecarboxamide (R04560, EC 2.1.2.3). Catalysed by phosphoribosylaminoimidazolecarboxamide formyltransferase / IMP cyclohydrolase: atic (109962935).
11) 1-(5'-Phosphoribosyl)-5-formamido-4-imidazolecarboxamide <=> IMP. IMP + H2O <=> 1-(5'-Phosphoribosyl)-5-formamido-4-imidazolecarboxamide (R01127, EC 3.5.4.10). Catalysed by phosphoribosylaminoimidazolecarboxamide formyltransferase / IMP cyclohydrolase: atic.

## Reaction sequence 11
1) L-Lysine <=> N6-(L-1,3-Dicarboxypropyl)-L-lysine. N6-(L-1,3-Dicarboxypropyl)-L-lysine + NADP+ + H2O <=> L-Lysine + 2-Oxoglutarate + NADPH + H+ (R00716, EC 1.5.1.8). Catalysed by alpha-aminoadipic semialdehyde synthase: aass (109956395).
2) N6-(L-1,3-Dicarboxypropyl)-L-lysine <=> L-2-Aminoadipate 6-semialdehyde. N6-(L-1,3-Dicarboxypropyl)-L-lysine + NAD+ + H2O <=> L-Glutamate + L-2-Aminoadipate 6-semialdehyde + NADH + H+ (R02313, EC 1.5.1.9). Catalysed by alpha-aminoadipic semialdehyde synthase: aass.
3) L-2-Aminoadipate 6-semialdehyde <=> L-2-Aminoadipate. L-2-Aminoadipate 6-semialdehyde + NAD+ + H2O <=> L-2-Aminoadipate + NADH + H+ (R03102, EC 1.2.1.31). Catalysed by aldehyde dehydrogenase family 7 member A1: aldh7a1 (109958202). Alternatively: L-2-Aminoadipate 6-semialdehyde + NADP+ + H2O <=> L-2-Aminoadipate + NADPH + H+ (R03103, EC 1.2.1.31). Catalysed by aldehyde dehydrogenase family 7 member A1: aldh7a1.
4) L-2-Aminoadipate <=> 2-Oxoadipate. L-2-Aminoadipate + 2-Oxoglutarate <=> 2-Oxoadipate + L-Glutamate (R01939, EC 2.6.1.39). Catalysed by kynurenine/2-aminoadipate aminotransferase: aadat (109971451).
5) 2-Oxoadipate + Enzyme N6-(lipoyl)lysine => [Dihydrolipoyllysine-residue succinyltransferase] S-glutaryldihydrolipoyllysine. 2-Oxoadipate + Enzyme N6-(lipoyl)lysine <=> [Dihydrolipoyllysine-residue succinyltransferase] S-glutaryldihydrolipoyllysine + CO2 (R01940, EC 1.2.4.-). Catalysed by 2-oxoadipate dehydrogenase E1 component: dhtkd1 (109974702). Alternatively: 2-Oxoadipate + Thiamin diphosphate <=> 4-Carboxy-1-hydroxybutyryl-ThPP + CO2 (R13166, EC 1.2.4.-). Catalysed by 2-oxoadipate dehydrogenase E1 component: dhtkd1. Then: 4-Carboxy-1-hydroxybutyryl-ThPP + Enzyme N6-(lipoyl)lysine <=> [Dihydrolipoyllysine-residue succinyltransferase] S-glutaryldihydrolipoyllysine + Thiamin diphosphate (R13167, EC 1.2.4.-). Catalysed by 2-oxoadipate dehydrogenase E1 component: dhtkd1.
6) [Dihydrolipoyllysine-residue succinyltransferase] S-glutaryldihydrolipoyllysine => Glutaryl-CoA. Glutaryl-CoA + Enzyme N6-(dihydrolipoyl)lysine <=> CoA + [Dihydrolipoyllysine-residue succinyltransferase] S-glutaryldihydrolipoyllysine (R02571, EC 2.3.1.61). Catalysed by 2-oxoglutarate dehydrogenase E2 component (dihydrolipoamide succinyltransferase): dlst, 109970033.
  Alternative to steps 5-6: 2-Oxoadipate <=> Glutaryl-CoA. 2-Oxoadipate + CoA + NAD+ <=> Glutaryl-CoA + CO2 + NADH + H+ (R01933, EC 1.2.1.-). Catalysed by dihydrolipoyl dehydrogenase: dld; 2-oxoglutarate dehydrogenase E2 component (dihydrolipoamide succinyltransferase): dlst, 109970033; 2-oxoadipate dehydrogenase E1 component: dhtkd1.
7) New starting compound: Enzyme N6-(dihydrolipoyl)lysine <=> Enzyme N6-(lipoyl)lysine. Reaction R07618 (dld), as in step 6 of reaction sequence 6.
8) From the product of step 6: Glutaryl-CoA <=> Crotonoyl-CoA. Glutaryl-CoA + Electron-transferring flavoprotein <=> Crotonoyl-CoA + Reduced electron-transferring flavoprotein + CO2 (R02488, EC 1.3.8.6). Catalysed by glutaryl-CoA dehydrogenase: gcdh (109973457).
9) Crotonoyl-CoA <=> (S)-3-Hydroxybutanoyl-CoA. Reaction R03026 (echs1, ehhadh, hadhab), as in step 26 of reaction sequence 2.
10) (S)-3-Hydroxybutanoyl-CoA <=> Acetoacetyl-CoA. Reaction R01975 (hadh, ehhadh), as in step 27 of reaction sequence 2.

## Reaction sequence 12 (genes listed for only part of it)
1) L-Methionine <=> S-Adenosyl-L-methionine. Orthophosphate + Diphosphate + S-Adenosyl-L-methionine <=> ATP + L-Methionine + H2O (R00177, EC 2.5.1.6). Catalysed by S-adenosylmethionine synthetase: 109951201, mat2ab (109961602), mat1a (109961976), mat2aa (109963497), mat2b (109967971).
2) S-Adenosyl-L-methionine <=> S-Adenosylmethioninamine. S-Adenosyl-L-methionine + H+ <=> S-Adenosylmethioninamine + CO2 (R00178, EC 4.1.1.50). Catalysed by S-adenosylmethionine decarboxylase: amd1 (109968088).
3) S-Adenosylmethioninamine <=> 5'-Methylthioadenosine. S-Adenosylmethioninamine + Putrescine <=> 5'-Methylthioadenosine + Spermidine (R01920, EC 2.5.1.16). Catalysed by spermidine synthase: srm (109971053).
4) 5'-Methylthioadenosine <=> 5-Methylthio-D-ribose. Reaction R01401. No gene is listed for this step.
5) 5-Methylthio-D-ribose <=> S-Methyl-5-thio-D-ribose 1-phosphate. Reaction R04143. No gene is listed for this step.
  Alternative to steps 4-5: 5'-Methylthioadenosine <=> S-Methyl-5-thio-D-ribose 1-phosphate. 5'-Methylthioadenosine + Orthophosphate <=> Adenine + S-Methyl-5-thio-D-ribose 1-phosphate (R01402, EC 2.4.2.28). Catalysed by 5'-methylthioadenosine phosphorylase: mtap (109961336); purine-nucleoside/S-methyl-5'-thioadenosine phosphorylase / adenosine deaminase: lacc1 (109971939).
6) S-Methyl-5-thio-D-ribose 1-phosphate <=> S-Methyl-5-thio-D-ribulose 1-phosphate (R04420, EC 5.3.1.23). Catalysed by methylthioribose-1-phosphate isomerase: mri1 (109957973).
7) S-Methyl-5-thio-D-ribulose 1-phosphate <=> 2,3-Diketo-5-methylthiopentyl-1-phosphate. S-Methyl-5-thio-D-ribulose 1-phosphate <=> 2,3-Diketo-5-methylthiopentyl-1-phosphate + H2O (R07392, EC 4.2.1.109). Catalysed by methylthioribulose-1-phosphate dehydratase: apip (109965089).
8) 2,3-Diketo-5-methylthiopentyl-1-phosphate <=> 2-Hydroxy-3-keto-5-methylthiopentenyl-1-phosphate. Reaction R07393. No gene is listed for this step.
9) 2-Hydroxy-3-keto-5-methylthiopentenyl-1-phosphate <=> 1,2-Dihydroxy-5-(methylthio)pent-1-en-3-one. Reaction R07394. No gene is listed for this step.
  Alternative to steps 8-9: 2,3-Diketo-5-methylthiopentyl-1-phosphate <=> 1,2-Dihydroxy-5-(methylthio)pent-1-en-3-one. 2,3-Diketo-5-methylthiopentyl-1-phosphate + H2O <=> 1,2-Dihydroxy-5-(methylthio)pent-1-en-3-one + Orthophosphate (R07395, EC 3.1.3.77). Catalysed by enolase-phosphatase E1: enoph1 (109969761).
10) 1,2-Dihydroxy-5-(methylthio)pent-1-en-3-one <=> 4-Methylthio-2-oxobutanoic acid. 1,2-Dihydroxy-5-(methylthio)pent-1-en-3-one + Oxygen <=> 4-Methylthio-2-oxobutanoic acid + Formate (R07364, EC 1.13.11.54). Catalysed by 1,2-dihydroxy-3-keto-5-methylthiopentene dioxygenase: adi1 (109965048).
11) 4-Methylthio-2-oxobutanoic acid <=> L-Methionine. 4-Methylthio-2-oxobutanoic acid + L-Glutamate <=> L-Methionine + 2-Oxoglutarate (R07396, EC 2.6.1.5). Catalysed by tyrosine aminotransferase: tat (109967291).

## Reaction sequence 13
1) L-Leucine <=> 4-Methyl-2-oxopentanoate. L-Leucine + 2-Oxoglutarate <=> 4-Methyl-2-oxopentanoate + L-Glutamate (R01090, EC 2.6.1.42). Catalysed by branched-chain amino acid aminotransferase: bcat2 (109963195).
2) 4-Methyl-2-oxopentanoate + Enzyme N6-(lipoyl)lysine => [Dihydrolipoyllysine-residue (2-methylpropanoyl)transferase] S-(3-methylbutanoyl)dihydrolipoyllysine. 4-Methyl-2-oxopentanoate + Thiamin diphosphate <=> 3-Methyl-1-hydroxybutyl-ThPP + CO2 (R07601, EC 1.2.4.4). Catalysed by 2-oxoisovalerate dehydrogenase E1 component subunit alpha: bckdha (109963278); 2-oxoisovalerate dehydrogenase E1 component subunit beta: bckdhb (109972616). Then: 3-Methyl-1-hydroxybutyl-ThPP + Enzyme N6-(lipoyl)lysine <=> [Dihydrolipoyllysine-residue (2-methylpropanoyl)transferase] S-(3-methylbutanoyl)dihydrolipoyllysine + Thiamin diphosphate (R07602, EC 1.2.4.4). Catalysed by 2-oxoisovalerate dehydrogenase E1 component subunit alpha: bckdha; 2-oxoisovalerate dehydrogenase E1 component subunit beta: bckdhb.
3) [Dihydrolipoyllysine-residue (2-methylpropanoyl)transferase] S-(3-methylbutanoyl)dihydrolipoyllysine <=> 3-Methylbutanoyl-CoA + Enzyme N6-(dihydrolipoyl)lysine. 3-Methylbutanoyl-CoA + Enzyme N6-(dihydrolipoyl)lysine <=> CoA + [Dihydrolipoyllysine-residue (2-methylpropanoyl)transferase] S-(3-methylbutanoyl)dihydrolipoyllysine (R04097, EC 2.3.1.168). Catalysed by 2-oxoisovalerate dehydrogenase E2 component (dihydrolipoyl transacylase): dbt (109965268).
4) Enzyme N6-(dihydrolipoyl)lysine <=> Enzyme N6-(lipoyl)lysine. Reaction R07618 (dld), as in step 6 of reaction sequence 6.
5) From the product of step 3: 3-Methylbutanoyl-CoA <=> 3-Methylcrotonyl-CoA. 3-Methylbutanoyl-CoA + FAD <=> 3-Methylcrotonyl-CoA + FADH2 (R04095, EC 1.3.8.4, 1.3.8.7). Catalysed by acyl-CoA dehydrogenase: acadm; isovaleryl-CoA dehydrogenase: ivd (109955024).
6) 3-Methylcrotonyl-CoA <=> 3-Methylglutaconyl-CoA. ATP + 3-Methylcrotonyl-CoA + HCO3- <=> ADP + Orthophosphate + 3-Methylglutaconyl-CoA (R04138, EC 6.4.1.4). Catalysed by 3-methylcrotonyl-CoA carboxylase alpha subunit: mccc1 (109969882); 3-methylcrotonyl-CoA carboxylase beta subunit: 109952234, mccc2 (109956580).
7) 3-Methylglutaconyl-CoA <=> (S)-3-Hydroxy-3-methylglutaryl-CoA. (S)-3-Hydroxy-3-methylglutaryl-CoA <=> 3-Methylglutaconyl-CoA + H2O (R02085, EC 4.2.1.18). Catalysed by methylglutaconyl-CoA hydratase: auh (109970878).
8) (S)-3-Hydroxy-3-methylglutaryl-CoA <=> Acetoacetate. (S)-3-Hydroxy-3-methylglutaryl-CoA <=> Acetyl-CoA + Acetoacetate (R01360, EC 4.1.3.4). Catalysed by hydroxymethylglutaryl-CoA lyase: hmgcll1 (109961920), hmgcl (109964975).

## Reaction sequence 14
1) 1-Phosphatidyl-D-myo-inositol <=> (GlcNAc)1 (Ino-P)1. UDP-N-acetyl-D-glucosamine + 1-Phosphatidyl-D-myo-inositol <=> UDP + G00143 (R05916, EC 2.4.1.198). Catalysed by phosphatidylinositol N-acetylglucosaminyltransferase subunit A: piga (109965421); phosphatidylinositol N-acetylglucosaminyltransferase subunit H: pigh (109962164); phosphatidylinositol N-acetylglucosaminyltransferase subunit C: pigc (109961995); phosphatidylinositol N-acetylglucosaminyltransferase subunit Q: pigq (109962861); phosphatidylinositol N-acetylglucosaminyltransferase subunit P: pigp (109963645); dolichol phosphate-mannose biosynthesis regulatory protein: dpm2 (109970901); phosphatidylinositol N-acetylglucosaminyltransferase subunit Y: pigy (109962577).
2) (GlcNAc)1 (Ino-P)1 <=> (GlcN)1 (Ino-P)1. G00143 + H2O <=> G00144 + Acetate (R05917, EC 3.5.1.89). Catalysed by N-acetylglucosaminylphosphatidylinositol deacetylase: pigl (109960400).
3) (GlcN)1 (Ino-P)1 <=> (GlcN)1 (Ino(acyl)-P)1. G00144 + Palmitoyl-CoA <=> G00145 + CoA (R05918, EC 2.3.-.-). Catalysed by glucosaminylphosphatidylinositol acyltransferase: pigw (109960398).
4) (GlcN)1 (Ino(acyl)-P)1 <=> (GlcN)1 (Ino(acyl)-P)1 (Man)1. Dolichyl phosphate D-mannose + G00145 <=> Dolichyl phosphate + G00146 (R05919, EC 2.4.1.-). Catalysed by GPI mannosyltransferase 1 subunit M: pigm (109965102); GPI mannosyltransferase 1 subunit X: pigx (109962069).
5) (GlcN)1 (Ino(acyl)-P)1 (Man)1 <=> (GlcN)1 (Ino(acyl)-P)1 (Man)2. G00146 + Dolichyl phosphate D-mannose <=> G13128 + Dolichyl phosphate (R12350, EC 2.4.1.-). Catalysed by GPI mannosyltransferase 2: pigv (109964840).
6) (GlcN)1 (Ino(acyl)-P)1 (Man)2 <=> (GlcN)1 (Ino(acyl)-P)1 (Man)2 (EtN)1 (P)1. G13128 + Phosphatidylethanolamine <=> G00148 + 1,2-Diacyl-sn-glycerol (R12351, EC 2.7.-.-). Catalysed by GPI ethanolamine phosphate transferase 1: pign (109963710).
7) (GlcN)1 (Ino(acyl)-P)1 (Man)2 (EtN)1 (P)1 <=> (GlcN)1 (Ino(acyl)-P)1 (Man)3 (EtN)1 (P)1. Dolichyl phosphate D-mannose + G00148 <=> Dolichyl phosphate + G00149 (R05922, EC 2.4.1.-). Catalysed by GPI mannosyltransferase 3: pigb (109962950).
8) (GlcN)1 (Ino(acyl)-P)1 (Man)3 (EtN)1 (P)1 <=> (GlcN)1 (Ino(acyl)-P)1 (Man)3 (EtN)2 (P)2. Phosphatidylethanolamine + G00149 <=> 1,2-Diacyl-sn-glycerol + G13044 (R08107, EC 2.7.-.-). Catalysed by GPI ethanolamine phosphate transferase 2/3 subunit F: pigf (109962980); GPI ethanolamine phosphate transferase 3 subunit O: pigo (109960801).
9) (GlcN)1 (Ino(acyl)-P)1 (Man)3 (EtN)2 (P)2 <=> (GlcN)1 (Ino(acyl)-P)1 (Man)3 (EtN)3 (P)3. Phosphatidylethanolamine + G13044 <=> 1,2-Diacyl-sn-glycerol + G13152 (R12702, EC 2.7.-.-). Catalysed by GPI ethanolamine phosphate transferase 2/3 subunit F: pigf; ethanolamine phosphate transferase 2 subunit G: pigg (109957529).

This pathway is Metabolic pathways - Monopterus albus (swamp eel).
KEGG pathway malb01100
